One subsystem of BiGGr 562_28435, a genome-scale metabolic model of Escherichia coli (genome 562.28435): 118 reactions and 86 genes.

- ATP(4-) [cytosol] + H2O [cytosol] + sulfate [periplasm] => ADP(3-) [cytosol] + hydron [cytosol] + phosphate [cytosol] + sulfate [cytosol]. sulfate transport via ABC system (periplasm) (EC 3.6.3.25), encoded by (DFLGBDMJ_03692 and DFLGBDMJ_03691 and DFLGBDMJ_03693 and DFLGBDMJ_03690) or (DFLGBDMJ_00945 and DFLGBDMJ_00944 and DFLGBDMJ_00946) or (DFLGBDMJ_03693 and DFLGBDMJ_03692 and DFLGBDMJ_03691 and DFLGBDMJ_02152).
- hydron [periplasm] + nitrite [periplasm] <=> hydron [cytosol] + nitrite [cytosol]. nitrite transport in via proton symport, reversible (periplasm), encoded by DFLGBDMJ_00430 or DFLGBDMJ_02708.
- 2 chloride [periplasm] + hydron [cytosol] => 2 chloride [cytosol] + hydron [periplasm]. chloride transport out via proton antiport (2:1) (periplasm), encoded by DFLGBDMJ_01526.
- hydron [periplasm] + potassium(1+) [periplasm] => hydron [cytosol] + potassium(1+) [cytosol]. potassium transport in via proton symport (periplasm), encoded by (DFLGBDMJ_02222 and DFLGBDMJ_04828 and DFLGBDMJ_02787) or DFLGBDMJ_00403 or (DFLGBDMJ_04828 and DFLGBDMJ_04751 and DFLGBDMJ_02787) or DFLGBDMJ_02323.
- 4 glutathionate(1-) + 2 hydron + selenite(2-) => selenodiglutathione(2-) + glutathione disulfide(2-) + 3 H2O in the cytosol. selenate glutathione reductase, no gene assigned.
- selenodiglutathione(2-) + hydron + NADPH(4-) => glutathioselenol(1-) + glutathionate(1-) + NADP(3-) in the cytosol. selenate glutathione reductase II, no gene assigned.
- glutathioselenol(1-) + NADPH(4-) => glutathionate(1-) + NADP(3-) + selanide in the cytosol. selenate glutathione reductase III, no gene assigned.
- arsenate(3-) + 2 glutathionate(1-) => arsenite(3-) + glutathione disulfide(2-) + H2O in the cytosol. arsenate reductase (EC 1.20.4.1), encoded by DFLGBDMJ_00599 and DFLGBDMJ_02574.
- 2 hydron [cytosol] + magnesium(2+) [periplasm] <=> 2 hydron [periplasm] + magnesium(2+) [cytosol]. magnesium (Mg+2) transport in/out via proton antiport (periplasm), no gene assigned.
- Ferroxamine minus Fe(3) [periplasm] + hydron [periplasm] => Ferroxamine minus Fe(3) [extracellular space] + hydron [cytosol]. Ferroxamine (minus Fe3) secretion (to extracellular), no gene assigned.
- Ferroxamine minus Fe(3) + iron(3+) => Generic ferrioxamine-Fe-III in the extracellular space. Ferroxamine Fe3-loading reaction (spontaneous), encoded by GAP.
- aerobactinate(3-) [cytosol] + hydron [periplasm] => aerobactinate(3-) [periplasm] + hydron [cytosol]. aerobactin secretion (to periplasm), no gene assigned.
- enterobactin [periplasm] + hydron [periplasm] => enterobactin [extracellular space] + hydron [cytosol]. enterochelin transport (secretion periplasm), encoded by DFLGBDMJ_03037.
- enterobactin + iron(3+) => Fe-enterobactin in the extracellular space. Enterobactin Fe(III) binding (spontaneous), encoded by GAP.
- Fe(III)hydoxamate, unloaded [periplasm] + hydron [periplasm] => Fe(III)hydoxamate, unloaded [extracellular space] + hydron [cytosol]. Fe(III)hydroxamate unloaded secretion (extracellular), no gene assigned.
- Fe(III)hydoxamate, unloaded + iron(3+) => Fe(III)hydroxamate in the extracellular space. Fe(III) hydroxamate Fe-loading reaction (spontaneaous), encoded by GAP.
- Ferroxamine minus Fe(3) [cytosol] + hydron [periplasm] => Ferroxamine minus Fe(3) [periplasm] + hydron [cytosol]. Ferroxamine (minus Fe3) secretion (to periplasm), no gene assigned.
- Ferrichrome minus Fe(III) [cytosol] + hydron [periplasm] => Ferrichrome minus Fe(III) [periplasm] + hydron [cytosol]. Ferrichrome (minus Fe) secretion (to periplasm), no gene assigned.
- Ferrichrome minus Fe(III) [periplasm] + hydron [periplasm] => Ferrichrome minus Fe(III) [extracellular space] + hydron [cytosol]. Ferrichrome (minus Fe) secretion (to extracellular), no gene assigned.
- Ferrichrome minus Fe(III) + iron(3+) => Ferrichrome in the extracellular space. Ferrichrome Fe(III)-loading reaction (spontaneous), encoded by GAP.
- 4 iron(2+) + 4 hydron + dioxygen => 4 iron(3+) + 2 H2O in the periplasm. ferroxidase (EC 1.16.3.1), encoded by DFLGBDMJ_01559 or DFLGBDMJ_02740.
- ATP(4-) [cytosol] + iron(3+) [periplasm] + H2O [cytosol] => ADP(3-) [cytosol] + iron(3+) [cytosol] + hydron [cytosol] + phosphate [cytosol]. iron (III) transport via ABC system (periplasm to cytoplasm) (EC 3.6.3.30), no gene assigned.
- cadmium(2+) [cytosol] + hydron [periplasm] => cadmium(2+) [periplasm] + hydron [cytosol]. cadmium (Cd+2) transport out via proton antiport (periplasm), encoded by DFLGBDMJ_02154 or DFLGBDMJ_00957.
- cadmium(2+) [periplasm] => cadmium(2+) [cytosol]. cadmium (+2) transport in via permease (no H+), encoded by DFLGBDMJ_03033.
- ATP(4-) [cytosol] + cadmium(2+) [cytosol] + H2O [cytosol] => ADP(3-) [cytosol] + cadmium(2+) [periplasm] + hydron [cytosol] + phosphate [cytosol]. Cadmium (Cd+2) ABC transporter (periplasm) (EC 3.6.3.3, 3.6.3.46), encoded by DFLGBDMJ_02609.
- iron(2+) [periplasm] + hydron [periplasm] => iron(2+) [cytosol] + hydron [cytosol]. iron (II) transport in via proton symport (periplasm), encoded by DFLGBDMJ_03719.
- iron(2+) [cytosol] + hydron [periplasm] => iron(2+) [periplasm] + hydron [cytosol]. iron (Fe+2) transport out via proton antiport (periplasm), encoded by DFLGBDMJ_02154.
- ATP(4-) [cytosol] + iron(2+) [periplasm] + H2O [cytosol] => ADP(3-) [cytosol] + iron(2+) [cytosol] + hydron [cytosol] + phosphate [cytosol]. iron (II) transport via ABC system (periplasm), encoded by DFLGBDMJ_02666.
- iron(2+) [periplasm] => iron(2+) [cytosol]. iron (+2) transport in via permease (no H+), encoded by DFLGBDMJ_03033.
- Coprogen unloaded (no Fe(III)) [cytosol] + hydron [periplasm] => Coprogen unloaded (no Fe(III)) [periplasm] + hydron [cytosol]. Coprogen unloaded secretion, no gene assigned.
- Coprogen unloaded (no Fe(III)) [periplasm] + hydron [periplasm] => Coprogen unloaded (no Fe(III)) [extracellular space] + hydron [cytosol]. Coprogen unloaded secretion (extracellular), no gene assigned.
- Coprogen unloaded (no Fe(III)) + iron(3+) => Coprogen in the extracellular space. Coprogen Fe-loading reaction (spontaneaous), encoded by GAP.
- 3 hydron [periplasm] + 2 sodium(1+) [cytosol] => 3 hydron [cytosol] + 2 sodium(1+) [periplasm]. sodium proton antiporter (H:NA is 1.5) (periplasm), encoded by DFLGBDMJ_00472.
- calcium(2+) [cytosol] + sodium(1+) [periplasm] <=> calcium(2+) [periplasm] + sodium(1+) [cytosol]. calcium / sodium antiporter (1:1), encoded by DFLGBDMJ_02875.
- 2 hydron [periplasm] + sodium(1+) [cytosol] => 2 hydron [cytosol] + sodium(1+) [periplasm]. sodium proton antiporter (H:NA is 2) (periplasm), encoded by DFLGBDMJ_01662.
- hydron [periplasm] + sodium(1+) [cytosol] => hydron [cytosol] + sodium(1+) [periplasm]. sodium transport out via proton antiport (cytoplasm to periplasm), encoded by DFLGBDMJ_00816 or DFLGBDMJ_00438.
- hydron [periplasm] + zinc(2+) [cytosol] => hydron [cytosol] + zinc(2+) [periplasm]. zinc (Zn+2) transport out via proton antiport (periplasm), encoded by DFLGBDMJ_02154 or DFLGBDMJ_00957.
- ATP(4-) [cytosol] + H2O [cytosol] + zinc(2+) [periplasm] => ADP(3-) [cytosol] + hydron [cytosol] + phosphate [cytosol] + zinc(2+) [cytosol]. zinc (Zn+2) transport via ABC system (periplasm) (EC 3.6.3.5), encoded by DFLGBDMJ_04247 and DFLGBDMJ_04248 and DFLGBDMJ_04249.
- ATP(4-) [cytosol] + H2O [cytosol] + zinc(2+) [cytosol] => ADP(3-) [cytosol] + hydron [cytosol] + phosphate [cytosol] + zinc(2+) [periplasm]. Zinc (Zn+2) ABC transporter, efflux (periplasm) (EC 3.6.3.5), encoded by DFLGBDMJ_02609.
- zinc(2+) [periplasm] => zinc(2+) [cytosol]. zinc transport in via permease (no H+), encoded by DFLGBDMJ_03033.
- hydron [periplasm] + potassium(1+) [cytosol] => hydron [cytosol] + potassium(1+) [periplasm]. potassium transport out via proton antiport (periplasm), encoded by DFLGBDMJ_02725 or DFLGBDMJ_01632 or DFLGBDMJ_00438 or DFLGBDMJ_00816.
- ATP(4-) [cytosol] + H2O [cytosol] + potassium(1+) [periplasm] => ADP(3-) [cytosol] + hydron [cytosol] + potassium(1+) [cytosol] + phosphate [cytosol]. Potassium ABC transporter (periplasm) (EC 3.6.3.10, 3.6.3.12), encoded by DFLGBDMJ_01012 and DFLGBDMJ_01013 and DFLGBDMJ_01014.
- Fe(III)hydoxamate, unloaded [cytosol] + hydron [periplasm] => Fe(III)hydoxamate, unloaded [periplasm] + hydron [cytosol]. Fe(III)hydroxamate unloaded secretion, no gene assigned.
- hydron [periplasm] + mercury(2+) [cytosol] => hydron [cytosol] + mercury(2+) [periplasm]. mercury (Hg+2) transport out via proton antiport (periplasm), encoded by DFLGBDMJ_02154.
- hydron [periplasm] + sulfate [periplasm] => hydron [cytosol] + sulfate [cytosol]. sulfate transport in via proton symport (periplasm to cytoplasm), encoded by DFLGBDMJ_03701.
- 4 copper(1+) + 4 hydron + dioxygen => 4 copper(2+) + 2 H2O in the periplasm. Cuprous Oxidase (Cu+1) (EC 1.16.3), encoded by DFLGBDMJ_01559.
- copper(2+) [periplasm] => copper(2+) [cytosol]. copper transport in via permease (no H+), encoded by DFLGBDMJ_03033.
- ATP(4-) [cytosol] + copper(2+) [cytosol] + H2O [cytosol] => ADP(3-) [cytosol] + copper(2+) [periplasm] + hydron [cytosol] + phosphate [cytosol]. Copper (Cu+2) ABC transporter (periplasm) (EC 3.6.3, 3.6.3.4), encoded by DFLGBDMJ_02609.
- cobalt(2+) [cytosol] + hydron [periplasm] => cobalt(2+) [periplasm] + hydron [cytosol]. cobalt (Co+2) transport out via proton antiport (periplasm), encoded by DFLGBDMJ_00957 or DFLGBDMJ_02154.
- cobalt(2+) [periplasm] => cobalt(2+) [cytosol]. cobalt transport in via permease (no H+), encoded by DFLGBDMJ_03033 or DFLGBDMJ_02255.
- ATP(4-) [cytosol] + cobalt(2+) [cytosol] + H2O [cytosol] => ADP(3-) [cytosol] + cobalt(2+) [periplasm] + hydron [cytosol] + phosphate [cytosol]. Cobalt (Co+2) ABC transporter (periplasm), encoded by DFLGBDMJ_02609.
- calcium(2+) [cytosol] + hydron [periplasm] => calcium(2+) [periplasm] + hydron [cytosol]. calcium (Ca+2) transport out via proton antiport (periplasm), encoded by DFLGBDMJ_00438.
- hydron [periplasm] + nickel(2+) [cytosol] => hydron [cytosol] + nickel(2+) [periplasm]. nickle (Ni+2) transport out via proton antiport (periplasm), encoded by DFLGBDMJ_02154 or DFLGBDMJ_00957.
- ATP(4-) [cytosol] + H2O [cytosol] + nickel(2+) [periplasm] => ADP(3-) [cytosol] + hydron [cytosol] + nickel(2+) [cytosol] + phosphate [cytosol]. nickel transport via ABC system (uptake, periplasm) (EC 3.6.3.24), encoded by (DFLGBDMJ_02598 and DFLGBDMJ_02602 and DFLGBDMJ_02599 and DFLGBDMJ_02601 and DFLGBDMJ_02600) or DFLGBDMJ_01819.
- ATP(4-) [cytosol] + H2O [cytosol] + nickel(2+) [cytosol] => ADP(3-) [cytosol] + hydron [cytosol] + nickel(2+) [periplasm] + phosphate [cytosol]. Nickle (Ni+2) ABC transporter (periplasm) (EC 3.6.3.24), encoded by DFLGBDMJ_02609.
- nickel(2+) [periplasm] => nickel(2+) [cytosol]. nickel (+2) transport in via permease (no H+), encoded by DFLGBDMJ_02255.
- hydron [periplasm] + manganese(2+) [cytosol] => hydron [cytosol] + manganese(2+) [periplasm]. manganese (Mn+2) transport out via proton antiport (periplasm), encoded by DFLGBDMJ_02154 or DFLGBDMJ_00957.
- manganese(2+) [periplasm] => manganese(2+) [cytosol]. manganese transport in via permease (no H+), encoded by DFLGBDMJ_03033.
- hydron [periplasm] + phosphate [periplasm] => hydron [cytosol] + phosphate [cytosol]. phosphate reversible transport via symport (periplasm), encoded by DFLGBDMJ_02585 or DFLGBDMJ_03082.
- nitrite [cytosol] + nitrate [periplasm] => nitrite [periplasm] + nitrate [cytosol]. nitrate transport in via nitrite antiport (periplasm), encoded by DFLGBDMJ_00430 or DFLGBDMJ_04671.
- Thiosulfate [periplasm] + ATP(4-) [cytosol] + H2O [cytosol] => Thiosulfate [cytosol] + ADP(3-) [cytosol] + hydron [cytosol] + phosphate [cytosol]. Thiosulfate transport via ABC system (periplasm), encoded by (DFLGBDMJ_03692 and DFLGBDMJ_03693 and DFLGBDMJ_03691 and DFLGBDMJ_02152) or (DFLGBDMJ_03693 and DFLGBDMJ_03690 and DFLGBDMJ_03691 and DFLGBDMJ_03692).
- Generic ferrioxamine-Fe-III [periplasm] + ATP(4-) [cytosol] + H2O [cytosol] => Generic ferrioxamine-Fe-III [cytosol] + ADP(3-) [cytosol] + hydron [cytosol] + phosphate [cytosol]. Ferroxamine transport via ABC system (periplasm), encoded by DFLGBDMJ_01529 and DFLGBDMJ_01528 and DFLGBDMJ_01530.
- 2 Generic ferrioxamine-Fe-III + FADH2(2-) => FAD + 2 Ferroxamine minus Fe(3) + 2 iron(2+) + 2 hydron in the cytosol. Ferroxamine reductase, encoded by DFLGBDMJ_01717.
- 2 Generic ferrioxamine-Fe-III + FMNH2(2-) => 2 Ferroxamine minus Fe(3) + FMN + 2 iron(2+) + 2 hydron in the cytosol. Ferroxamine reductase, encoded by DFLGBDMJ_01717.
- 2 Generic ferrioxamine-Fe-III + 1,5-dihydroriboflavin => 2 Ferroxamine minus Fe(3) + 2 iron(2+) + 2 hydron + riboflavin in the cytosol. Ferroxamine reductase, encoded by DFLGBDMJ_01717.
- Fe-enterobactin [periplasm] + ATP(4-) [cytosol] + H2O [cytosol] => Fe-enterobactin [cytosol] + ADP(3-) [cytosol] + hydron [cytosol] + phosphate [cytosol]. Fe-enterobactin transport via ABC system (periplasm), encoded by DFLGBDMJ_01111 and DFLGBDMJ_01108 and DFLGBDMJ_01110 and DFLGBDMJ_01112.
- 2 Fe-enterobactin + FADH2(2-) => FAD + 2 enterobactin + 2 iron(2+) + 2 hydron in the cytosol. Fe-enterobactin reduction (Fe(III)-unloading), no gene assigned.
- enterobactin + 3 H2O => 3 N-(2,3-dihydroxybenzoyl)-L-serinate + 3 hydron in the cytosol. Enterochelin Esterase (EC 3.1.1), encoded by DFLGBDMJ_01116.
- 2 Fe-enterobactin + 1,5-dihydroriboflavin => 2 enterobactin + 2 iron(2+) + 2 hydron + riboflavin in the cytosol. Fe-enterobactin reduction (Fe(III)-unloading), no gene assigned.
- 2 Fe-enterobactin + FMNH2(2-) => FMN + 2 enterobactin + 2 iron(2+) + 2 hydron in the cytosol. Fe-enterobactin reduction (Fe(III)-unloading), no gene assigned.
- Fe-enterobactin + H2O => 2-3-dihydroxybenzoylserine trimer-Fe-III in the cytosol. Enterochelin Esterase (Fe containing), encoded by DFLGBDMJ_01116.
- 2 2-3-dihydroxybenzoylserine trimer-Fe-III + NADPH(4-) => 2 2-3-dihydroxybenzoylserine trimer + 2 iron(2+) + 3 hydron + NADP(3-) in the cytosol. Fe(III)-(2,3-dihydroxybenzoylserine)3 reductase via NADPH, encoded by DFLGBDMJ_03004.
- 2 Fe-enterobactin + NADPH(4-) => 2 enterobactin + 2 iron(2+) + hydron + NADP(3-) in the cytosol. Fe-enterobactin reduction via nadph, encoded by DFLGBDMJ_03004.
- Ferrichrome [periplasm] + ATP(4-) [cytosol] + H2O [cytosol] => Ferrichrome [cytosol] + ADP(3-) [cytosol] + hydron [cytosol] + phosphate [cytosol]. Ferrichrome transport via ABC system (periplasm), encoded by DFLGBDMJ_01528 and DFLGBDMJ_01529 and DFLGBDMJ_01530.
- 2 Ferrichrome + FADH2(2-) => FAD + 2 Ferrichrome minus Fe(III) + 2 iron(2+) + 2 hydron in the cytosol. Ferrichrome reductase, no gene assigned.
- 2 Ferrichrome + FMNH2(2-) => 2 Ferrichrome minus Fe(III) + FMN + 2 iron(2+) + 2 hydron in the cytosol. Ferrichrome reductase, no gene assigned.
- 2 Ferrichrome + 1,5-dihydroriboflavin => 2 Ferrichrome minus Fe(III) + 2 iron(2+) + 2 hydron + riboflavin in the cytosol. Ferrichrome reductase, no gene assigned.
- Fe(III)dicitrate [periplasm] + ATP(4-) [cytosol] + H2O [cytosol] => ADP(3-) [cytosol] + 2 citrate(3-) [cytosol] + iron(3+) [cytosol] + hydron [cytosol] + phosphate [cytosol]. Iron transport from ferric-dicitrate via ABC system (periplasm), encoded by DFLGBDMJ_01785 and DFLGBDMJ_01784 and DFLGBDMJ_01783 and DFLGBDMJ_01782.
- Thiosulfate + hydrogen cyanide => hydron + sulfite + thiocyanate in the periplasm. Cyanide sulfurtransferase (periplasmic), encoded by DFLGBDMJ_04811.
- ATP(4-) [cytosol] + copper(1+) [cytosol] + H2O [cytosol] => ADP(3-) [cytosol] + copper(1+) [periplasm] + hydron [cytosol] + phosphate [cytosol]. Copper (Cu +1) ABC transporter (periplasm) (EC 3.6.3.54), encoded by DFLGBDMJ_01193.
- ATP(4-) [cytosol] + H2O [cytosol] + mercury(2+) [cytosol] => ADP(3-) [cytosol] + hydron [cytosol] + mercury(2+) [periplasm] + phosphate [cytosol]. Mercury (Hg+2) ABC transporter (periplasm), encoded by DFLGBDMJ_02609.
- 2 Aerobactin + FADH2(2-) => FAD + 2 aerobactinate(3-) + 2 iron(2+) + 2 hydron in the cytosol. Aerobactin reductase, no gene assigned.
- 2 Aerobactin + FMNH2(2-) => FMN + 2 aerobactinate(3-) + 2 iron(2+) + 2 hydron in the cytosol. Aerobactin reductase, no gene assigned.
- 2 Aerobactin + 1,5-dihydroriboflavin => 2 aerobactinate(3-) + 2 iron(2+) + 2 hydron + riboflavin in the cytosol. Aerobactin reductase, no gene assigned.
- silver(1+) [cytosol] + hydron [extracellular space] => silver(1+) [extracellular space] + hydron [cytosol]. silver transport out via proton antiport, encoded by DFLGBDMJ_01133 and DFLGBDMJ_01131 and DFLGBDMJ_01132 and DFLGBDMJ_01130.
- 2 Coprogen + FADH2(2-) => 2 Coprogen unloaded (no Fe(III)) + FAD + 2 iron(2+) + 2 hydron in the cytosol. Coprogen(Fe(III)) reductase, no gene assigned.
- 2 Coprogen + FMNH2(2-) => 2 Coprogen unloaded (no Fe(III)) + FMN + 2 iron(2+) + 2 hydron in the cytosol. Coprogen(Fe(III)) reductase, no gene assigned.
- 2 Coprogen + 1,5-dihydroriboflavin => 2 Coprogen unloaded (no Fe(III)) + 2 iron(2+) + 2 hydron + riboflavin in the cytosol. Coprogen(Fe(III)) reductase, no gene assigned.
- ammonium [periplasm] <=> ammonium [cytosol]. ammonia reversible transport (periplasm), encoded by DFLGBDMJ_01225.
- ATP(4-) [cytosol] + H2O [cytosol] + phosphate [periplasm] => ADP(3-) [cytosol] + hydron [cytosol] + 2 phosphate [cytosol]. phosphate transport via ABC system (uptake, periplasm) (EC 3.6.3.27), encoded by DFLGBDMJ_02345 and DFLGBDMJ_02343 and DFLGBDMJ_02342 and DFLGBDMJ_02344.
- ATP(4-) [cytosol] + H2O [cytosol] + tungstate [periplasm] => ADP(3-) [cytosol] + hydron [cytosol] + phosphate [cytosol] + tungstate [cytosol]. tungstate transport via ABC system (periplasm) (EC 3.6.3.55), encoded by DFLGBDMJ_00945 and DFLGBDMJ_00944 and DFLGBDMJ_00946.
- ATP(4-) [cytosol] + H2O [cytosol] + molybdate [periplasm] => ADP(3-) [cytosol] + hydron [cytosol] + molybdate [cytosol] + phosphate [cytosol]. molybdate transport via ABC system (periplasm) (EC 3.6.3.29), encoded by (DFLGBDMJ_00945 and DFLGBDMJ_00944 and DFLGBDMJ_00946) or (DFLGBDMJ_03693 and DFLGBDMJ_03692 and DFLGBDMJ_03691 and DFLGBDMJ_02152) or (DFLGBDMJ_03690 and DFLGBDMJ_03693 and DFLGBDMJ_03692 and DFLGBDMJ_03691).
- ATP(4-) [cytosol] + H2O [cytosol] + magnesium(2+) [periplasm] => ADP(3-) [cytosol] + hydron [cytosol] + magnesium(2+) [cytosol] + phosphate [cytosol]. Magnesium (Mg+2) ABC transporter (ubtake, periplasm) (EC 3.6.3.2), encoded by DFLGBDMJ_01819.
- Fe(III)hydroxamate [periplasm] + ATP(4-) [cytosol] + H2O [cytosol] => Fe(III)hydroxamate [cytosol] + ADP(3-) [cytosol] + hydron [cytosol] + phosphate [cytosol]. Ferric-dicitrate transport via ABC system (periplasm), encoded by DFLGBDMJ_01530 and DFLGBDMJ_01529 and DFLGBDMJ_01528.
- 2 Fe(III)hydroxamate + FMNH2(2-) => 2 Fe(III)hydoxamate, unloaded + FMN + 2 iron(2+) + 2 hydron in the cytosol. Fe(III)hydroxamate reductase, no gene assigned.
- 2 Fe(III)hydroxamate + 1,5-dihydroriboflavin => 2 Fe(III)hydoxamate, unloaded + 2 iron(2+) + 2 hydron + riboflavin in the cytosol. Fe(III)hydroxamate reductase, no gene assigned.
- 2 Fe(III)hydroxamate + FADH2(2-) => FAD + 2 Fe(III)hydoxamate, unloaded + 2 iron(2+) + 2 hydron in the cytosol. Fe(III)hydroxamate reductase, no gene assigned.
- magnesium(2+) [periplasm] => magnesium(2+) [cytosol]. magnesium (+2) transport in via diffusion, encoded by DFLGBDMJ_02255.
- 2-3-dihydroxybenzoylserine trimer-Fe-III [periplasm] + ATP(4-) [cytosol] + H2O [cytosol] => 2-3-dihydroxybenzoylserine trimer-Fe-III [cytosol] + ADP(3-) [cytosol] + hydron [cytosol] + phosphate [cytosol]. 23dhbsz3 Fe III transport via ABC system periplasm, encoded by DFLGBDMJ_01112 and DFLGBDMJ_01111 and DFLGBDMJ_01110 and DFLGBDMJ_01108.
- ATP(4-) [cytosol] + H2O [cytosol] + selenate [periplasm] => ADP(3-) [cytosol] + hydron [cytosol] + phosphate [cytosol] + selenate [cytosol]. selenatenate transport via ABC system (periplasm), encoded by (DFLGBDMJ_03692 and DFLGBDMJ_03693 and DFLGBDMJ_03690 and DFLGBDMJ_03691) or (DFLGBDMJ_03692 and DFLGBDMJ_03693 and DFLGBDMJ_02152 and DFLGBDMJ_03691).
- menaquinol-8 + selenate => H2O + menaquinone-8 + selenite(2-) in the cytosol. selenate reductase, encoded by DFLGBDMJ_04525 and DFLGBDMJ_04524 and DFLGBDMJ_04526 and DFLGBDMJ_04527.
- chloride [periplasm] => chloride [cytosol]. chloride ion transport in via diffusion (periplasm), encoded by DFLGBDMJ_04522.
- phosphate [cytosol] => phosphate [periplasm]. phosphate export via facillated diffusion (periplasm), encoded by DFLGBDMJ_02049.
- 2 Fe(III)dicitrate + NADPH(4-) => 4 citrate(3-) + 2 iron(2+) + hydron + NADP(3-) in the cytosol. Ferric-dicitrate reductase via nadph, encoded by DFLGBDMJ_03004.
- acetyl-CoA(4-) + (aminomethyl)phosphonate(1-) => (acetamidomethyl)phosphonate(1-) + coenzyme A(4-) in the cytosol. aminoalkylphosphonate N-acetyltransferase, encoded by DFLGBDMJ_01966.
- ATP(4-) [cytosol] + H2O [cytosol] + selenite(2-) [periplasm] => ADP(3-) [cytosol] + hydron [cytosol] + phosphate [cytosol] + selenite(2-) [cytosol]. selenite ABC transporter (periplasm), encoded by (DFLGBDMJ_03692 and DFLGBDMJ_03693 and DFLGBDMJ_03690 and DFLGBDMJ_03691) or (DFLGBDMJ_03692 and DFLGBDMJ_03693 and DFLGBDMJ_02152 and DFLGBDMJ_03691).
- dioxygen [periplasm] <=> dioxygen [cytosol]. o2 transport via diffusion (periplasm), encoded by GAP.
- hydrogen sulfide + 2 dioxygen => 2 hydron + sulfate in the cytosol. Hydrogen sulfide oxidation, no gene assigned.
- FMNH2(2-) + isethionate + dioxygen => FMN + (Z)-1,2-ethenediol + H2O + hydron + sulfite in the cytosol. FMNH2-dependent monooxygenase, encoded by DFLGBDMJ_00722.
- ethanesulfonate + FMNH2(2-) + dioxygen => FMN + acetaldehyde + H2O + hydron + sulfite in the cytosol. FMNH2-dependent monooxygenase (ethanesulfonate), encoded by DFLGBDMJ_00722.
- butane-1-sulfonate + FMNH2(2-) + dioxygen => FMN + butanal + H2O + hydron + sulfite in the cytosol. FMNH2-dependent monooxygenase (butanesulfonate), encoded by DFLGBDMJ_00722.
- FMNH2(2-) + dioxygen + sulfonatoacetate => FMN + glyoxylate + H2O + hydron + sulfite in the cytosol. FMNH2-dependent monooxygenase (sulfoacetate), encoded by DFLGBDMJ_00722.
- FMNH2(2-) + methanesulfonate + dioxygen => FMN + formaldehyde + H2O + hydron + sulfite in the cytosol. FMNH2-dependent monooxygenase (methanesulfonate), encoded by DFLGBDMJ_00722.
- nitric oxide [periplasm] <=> nitric oxide [cytosol]. NO transport (diffusion), encoded by GAP.
- dinitrogen oxide [periplasm] <=> dinitrogen oxide [cytosol]. nitrious oxide transport (diffusion), encoded by GAP.
- aerobactinate(3-) + iron(3+) => Aerobactin in the extracellular space. Aerobactin Fe-loading reaction (spontaneous), encoded by GAP.
- sulfur dioxide [periplasm] <=> sulfur dioxide [cytosol]. SO2 transport via diffusion (periplasm), encoded by GAP.
- 2 citrate(3-) + iron(3+) => Fe(III)dicitrate in the extracellular space. Dicitrate Fe(III) binding (spontaneous), encoded by GAP.

Genes: DFLGBDMJ_03692, DFLGBDMJ_03691, DFLGBDMJ_03693, DFLGBDMJ_03690, DFLGBDMJ_00945, DFLGBDMJ_00944, DFLGBDMJ_00946, DFLGBDMJ_02152, DFLGBDMJ_02222, DFLGBDMJ_04828, DFLGBDMJ_02787, DFLGBDMJ_00403, DFLGBDMJ_04751, DFLGBDMJ_02323, DFLGBDMJ_00722, DFLGBDMJ_01529, DFLGBDMJ_01528, DFLGBDMJ_01530, DFLGBDMJ_01111, DFLGBDMJ_01108, DFLGBDMJ_01110, DFLGBDMJ_01112, DFLGBDMJ_01785, DFLGBDMJ_01784, DFLGBDMJ_01783, DFLGBDMJ_01782, DFLGBDMJ_02666, DFLGBDMJ_01116, DFLGBDMJ_03037, DFLGBDMJ_04811, DFLGBDMJ_01193, DFLGBDMJ_02609, DFLGBDMJ_01559, DFLGBDMJ_02740, DFLGBDMJ_01717, DFLGBDMJ_01133, DFLGBDMJ_01131, DFLGBDMJ_01132, DFLGBDMJ_01130, DFLGBDMJ_02154, DFLGBDMJ_00957, DFLGBDMJ_04247, DFLGBDMJ_04248, DFLGBDMJ_04249, DFLGBDMJ_03719, DFLGBDMJ_01012, DFLGBDMJ_01013, DFLGBDMJ_01014, DFLGBDMJ_00472, DFLGBDMJ_01662, DFLGBDMJ_01225, DFLGBDMJ_00430, DFLGBDMJ_02708, DFLGBDMJ_04671, DFLGBDMJ_02345, DFLGBDMJ_02343, DFLGBDMJ_02342, DFLGBDMJ_02344, DFLGBDMJ_02598, DFLGBDMJ_02602, DFLGBDMJ_02599, DFLGBDMJ_02601, DFLGBDMJ_02600, DFLGBDMJ_01819, DFLGBDMJ_00599, DFLGBDMJ_02574, DFLGBDMJ_02725, DFLGBDMJ_01632, DFLGBDMJ_00438, DFLGBDMJ_00816, DFLGBDMJ_03701, DFLGBDMJ_03033, DFLGBDMJ_02255, DFLGBDMJ_02875, DFLGBDMJ_01526, DFLGBDMJ_04525, DFLGBDMJ_04524, DFLGBDMJ_04526, DFLGBDMJ_04527, DFLGBDMJ_03004, DFLGBDMJ_02585, DFLGBDMJ_03082, DFLGBDMJ_04522, DFLGBDMJ_02049, DFLGBDMJ_01966, GAP

Subsystem: Inorganic Ion Transport and Metabolism